AGORA2 Escherichia coli 99 0815: Glutamate metabolism
Organism: Escherichia coli 99 0815
12 reactions and 27 genes.

- D-Glutamate ⇌ 5-Oxo-D-proline + Water in the cytosol. D-Glutamate hydro-lyase (cyclizing), encoded by BC13_RS09260.
- D-Glutamate ⇌ L-glutamate in the cytosol. glutamate racemase (EC 5.1.1.3), encoded by 1005433.3.4554.peg.
- 4-Aminobutanoate + 2-Oxoglutarate ⇌ L-glutamate + Succinic semialdehyde in the cytosol. 4-aminobutyrate transaminase (EC 2.6.1.19), encoded by BC13_RS09115 or BC13_RS16390.
- 2-Oxoglutarate + L-alanine ⇌ L-glutamate + Pyruvate in the cytosol. L-Alanine Transaminase (EC 2.6.1.2), encoded by 1005433.3.2846.peg.
- ATP + L-glutamate + proton ⇌ ADP + L-Glutamyl 1-phosphate in the cytosol. ATP:L-glutamate 1-phosphotransferase, encoded by WP_001301560.1 or BC13_RS07810.
- ATP + L-glutamate + Ammonium → ADP + L-glutamine + proton + hydrogenphosphate in the cytosol. Glutamine Synthetase (EC 6.3.1.2), encoded by 1005433.3.4571_18.peg.
- L-glutamine + Water → L-glutamate + Ammonium in the cytosol. glutaminase (EC 1.4.1.13, 1.4.7.1, 3.5.1.2, 3.5.1.38, 4.3.3.6, 6.3.4.2, 6.3.5.2, 6.3.5.4, 6.3.5.5), encoded by 1005433.3.1809.peg or 1005433.3.586.peg.
- L-glutamate + proton → 4-Aminobutanoate + Carbon dioxide in the cytosol. Glutamate Decarboxylase (EC 4.1.1.15), encoded by (BC13_RS00285 or BC13_RS00320 or BC13_RS05080 or WP_001422490.1 or WP_001676248.1_A or WP_001676248.1_B or WP_001421359.1 or BC13_RS15750) or (WP_000978640.1 or WP_001295380.1).
- 2 L-glutamate + Nicotinamide adenine dinucleotide phosphate ⇌ 2-Oxoglutarate + L-glutamine + proton + Nicotinamide adenine dinucleotide phosphate - reduced in the cytosol. L-Glutamate:NADP+ oxidoreductase (transaminating) (EC 1.4.1.13), encoded by (BC13_RS27960 or BC13_RS06430) and (BC13_RS09205 or BC13_RS06425).
- 2-Oxoglutarate + L-glutamine + proton + Nicotinamide adenine dinucleotide - reduced → 2 L-glutamate + Nicotinamide adenine dinucleotide in the cytosol. glutamate synthase (NADH2) (EC 1.4.1.13), encoded by 1005433.3.3803_1.peg or 1005433.3.3804_2.peg.
- 1-Pyrroline-5-carboxylate + 2 Water + Nicotinamide adenine dinucleotide → L-glutamate + proton + Nicotinamide adenine dinucleotide - reduced in the cytosol. 1-pyrroline-5-carboxylate dehydrogenase (EC 1.5.1.12), encoded by BC13_RS18755.
- L-Glutamate 5-semialdehyde + Water + Nicotinamide adenine dinucleotide → L-glutamate + 2 proton + Nicotinamide adenine dinucleotide - reduced in the cytosol. 1-pyrroline-5-carboxylate dehydrogenase (EC 1.5.1.12), encoded by BC13_RS18755.